One subsystem of 1886.0 (lanl/friendlyNets), a genome-scale metabolic model of Streptomyces albidoflavus: 130 reactions and 228 genes.
The model file names no subsystems; reactions are grouped by the subsystem or pathway that their identifiers have in BiGG, VMH, KEGG or MetaCyc, so a group may be only a fragment of its pathway.

reaction | equation | compartment | EC | gene rule | PMID
Transport of dicarboxylates, extracellular | H+ [extracellular space] + Fumarate [extracellular space] <-> Fumarate [cytosol] + H+ [cytosol] | several | 2.A.56.-.- | QXQ28124.1 or QXQ27304.1 | -
Urea transport via facilitate diffusion | Urea [extracellular space] <-> Urea [cytosol] | several | - | QXQ27269.1 | -
hydrogenase (ubiquinone-8: 2 protons) (periplasm) | H2 [cytosol] + 2 H+ [cytosol] + Ubiquinone-8 [cytosol] -> 2 H+ [extracellular space] + Ubiquinol-8 [cytosol] | several | 1.18.99.1 | QXQ25959.1 | -
Transport of succinate, extracellular | Succinate [extracellular space] + H+ [extracellular space] <-> Succinate [cytosol] + H+ [cytosol] | several | 2.A.56.-.- | QXQ28124.1 or QXQ27304.1 | -
L-methionine R-oxide transport via ABC system | L-methionine R-oxide [extracellular space] + H2O [cytosol] + ATP [cytosol] -> L-methionine R-oxide [cytosol] + ADP [cytosol] + Phosphate [cytosol] + H+ [cytosol] | several | - | QXQ23773.1 and (QXQ23771.1 or QXQ23772.1) | -
Lead (Pb+2) ABC transporter | Pb [cytosol] + H2O [cytosol] + ATP [cytosol] -> Pb [extracellular space] + ADP [cytosol] + Phosphate [cytosol] + H+ [cytosol] | several | - | QXQ27788.1 or QXQ24755.1 or QXQ28268.1 | -
arsenobetaine transport in via proton symport | ARSENOBETAINE [extracellular space] + H+ [extracellular space] <-> ARSENOBETAINE [cytosol] + H+ [cytosol] | several | - | QXQ25118.1 or QXQ28296.1 | -
oligopeptide-transporting ATPase | L-alanylglycine [extracellular space] + H2O [cytosol] + ATP [cytosol] -> L-alanylglycine [cytosol] + ADP [cytosol] + Phosphate [cytosol] + H+ [cytosol] | several | 3.6.3.23, 3.A.1.5.- | QXQ27812.1 | -
Dipeptide transport via ABC system (ala-thr) | ala-L-Thr-L [extracellular space] + H2O [cytosol] + ATP [cytosol] -> ala-L-Thr-L [cytosol] + ADP [cytosol] + Phosphate [cytosol] + H+ [cytosol] | several | 3.A.1.5.- | QXQ27812.1 | -
phosphate ABC transporter permease protein | PPi [cytosol] + H+ [cytosol] -> PPi [extracellular space] + H+ [extracellular space] | several | - | QXQ24064.1 or QXQ25642.1 | -
Dipeptide transport via ABC system (ala-glu) | ala-L-glu-L [extracellular space] + H2O [cytosol] + ATP [cytosol] -> ala-L-glu-L [cytosol] + ADP [cytosol] + Phosphate [cytosol] + H+ [cytosol] | several | 3.A.1.5.- | QXQ27812.1 | -
salicin transport via PEP:Pyr PTS | Phosphoenolpyruvate [cytosol] + Salicin [extracellular space] <-> Salicin-6P [cytosol] + Pyruvate [cytosol] | several | - | QXQ28533.1 or QXQ23627.1 | -
D-glucosamine transport via PEP:Pyr PTS | GLUM [extracellular space] + Phosphoenolpyruvate [cytosol] <-> D-Glucosamine phosphate [cytosol] + Pyruvate [cytosol] | several | - | QXQ28533.1 or QXQ23627.1 | -
D-fructose transport via PEP:Pyr PTS | D-Fructose [extracellular space] + Phosphoenolpyruvate [cytosol] <-> D-fructose-1-phosphate [cytosol] + Pyruvate [cytosol] | several | - | QXQ28535.1 or QXQ28535.1 or QXQ28533.1 or QXQ23627.1 or QXQ28535.1 | -
mannitol transport via PEP:Pyr PTS | D-Mannitol [extracellular space] + Phosphoenolpyruvate [cytosol] <-> D-mannitol-1-phosphate [cytosol] + Pyruvate [cytosol] | several | - | QXQ28533.1 or QXQ23627.1 | -
maltose transport via PEP:Pyr PTS | Maltose [extracellular space] + Phosphoenolpyruvate [cytosol] <-> maltose-6-phosphate [cytosol] + Pyruvate [cytosol] | several | - | QXQ28533.1 or QXQ23627.1 | -
sucrose transport via PEP:Pyr PTS | Sucrose [extracellular space] + Phosphoenolpyruvate [cytosol] <-> 6-Phosphosucrose [cytosol] + Pyruvate [cytosol] | several | - | QXQ28533.1 or QXQ23627.1 | -
Galactitol transport via PEP:Pyr PTS | Dulcose [extracellular space] + Phosphoenolpyruvate [cytosol] <-> Galactitol 1-phosphate [cytosol] + Pyruvate [cytosol] | several | - | QXQ28533.1 or QXQ23627.1 | -
N-Acetyl-D-glucosamine transport via PEP:Pyr PTS | N-Acetyl-D-glucosamine [extracellular space] + Phosphoenolpyruvate [cytosol] <-> Pyruvate [cytosol] + N-Acetyl-D-glucosamine 6-phosphate [cytosol] | several | - | QXQ28533.1 or QXQ23627.1 | -
arbutin transport via PEP:Pyr PTS | Ursin [extracellular space] + Phosphoenolpyruvate [cytosol] <-> Arbutin-6P [cytosol] + Pyruvate [cytosol] | several | - | QXQ28533.1 or QXQ23627.1 | -
D-sorbitol transport via PEP:Pyr PTS (periplasm) | Sorbitol [extracellular space] + Phosphoenolpyruvate [cytosol] <-> Sorbitol 6-phosphate [cytosol] + Pyruvate [cytosol] | several | - | QXQ28533.1 or QXQ23627.1 | -
D-mannose transport via PEP:Pyr PTS | D-Mannose [extracellular space] + Phosphoenolpyruvate [cytosol] <-> D-mannose-6-phosphate [cytosol] + Pyruvate [cytosol] | several | - | QXQ28533.1 or QXQ23627.1 | -
D-glucose transport via PEP:Pyr PTS | D-Glucose [extracellular space] + Phosphoenolpyruvate [cytosol] <-> Pyruvate [cytosol] + D-glucose-6-phosphate [cytosol] | several | - | QXQ28533.1 or QXQ23627.1 or QXQ28534.1 or QXQ27647.1 or QXQ28284.1 | -
trehalose transport via PEP:Pyr PTS | TRHL [extracellular space] + Phosphoenolpyruvate [cytosol] <-> Pyruvate [cytosol] + Trehalose 6-phosphate [cytosol] | several | - | QXQ28533.1 or QXQ23627.1 | -
N-acetylmuramate transport via PEP:Pyr PTS (periplasm) | N-Acetylmuramate [extracellular space] + Phosphoenolpyruvate [cytosol] <-> Pyruvate [cytosol] + MurNAc 6-phosphate [cytosol] | several | - | QXQ26425.1 or QXQ26425.1 | -
Cadmium-translocating P-type ATPase | Cd2+ [cytosol] + H2O [cytosol] + ATP [cytosol] -> Cd2+ [extracellular space] + ADP [cytosol] + Phosphate [cytosol] + H+ [cytosol] | several | 3.6.3.3, 3.6.3.46, 3.A.3.-.- | QXQ27788.1 or QXQ24755.1 or QXQ28268.1 | -
cadminum transport out via antiport | H+ [extracellular space] + K+ [extracellular space] + Cd2+ [cytosol] <-> H+ [cytosol] + K+ [cytosol] + Cd2+ [extracellular space] | several | - | QXQ28311.1 | -
Cob(1)alamin transport via ABC system (periplasm) | Cbl [extracellular space] + H2O [cytosol] + ATP [cytosol] -> Cbl [cytosol] + ADP [cytosol] + Phosphate [cytosol] + H+ [cytosol] | several | 3.6.3.33 | QXQ27870.1 | -
H2Ot5 | H2O [cytosol] -> H2O [extracellular space] | several | - | QXQ23829.1 | -
Na+/glutamate symport | L-Glutamate [extracellular space] + Na+ [extracellular space] <-> Na+ [cytosol] + L-Glutamate [cytosol] | several | - | QXQ25349.1 | -
GLUt2 | L-Glutamate [extracellular space] + H+ [extracellular space] <-> L-Glutamate [cytosol] + H+ [cytosol] | several | - | QXQ25349.1 | -
Urea-ABC transport | H2O [cytosol] + ATP [cytosol] + Urea [extracellular space] -> ADP [cytosol] + Phosphate [cytosol] + H+ [cytosol] + Urea [cytosol] | several | - | QXQ29038.1 or QXQ27715.1 or QXQ27714.1 or QXQ27716.1 or QXQ27717.1 | -
nonpolar-amino-acid-transporting ATPase | L-Leucine [extracellular space] + H2O [cytosol] + ATP [cytosol] -> L-Leucine [cytosol] + ADP [cytosol] + Phosphate [cytosol] + H+ [cytosol] | several | 3.6.3.22 | QXQ24154.1 or QXQ24157.1 or QXQ24155.1 or QXQ24156.1 or QXQ23253.1 or QXQ28974.1 or QXQ24153.1 | -
oligopeptide-transporting ATPase | Cys-Gly [extracellular space] + H2O [cytosol] + ATP [cytosol] -> Cys-Gly [cytosol] + ADP [cytosol] + Phosphate [cytosol] + H+ [cytosol] | several | 3.6.3.23, 3.A.1.5.- | QXQ27814.1 or QXQ27531.1 or QXQ27348.1 or QXQ27815.1 or QXQ27347.1 or QXQ27025.1 or QXQ27812.1 or QXQ27346.1 | -
Ammonia transport via diffusion | NH3 [extracellular space] <-> NH3 [cytosol] | several | - | QXQ27468.1 or QXQ27276.1 | -
arginine/ornithine antiporter (periplasm) | L-Arginine [extracellular space] + Ornithine [cytosol] <-> Ornithine [extracellular space] + L-Arginine [cytosol] | several | - | QXQ26982.1 or QXQ24140.1 | -
nickel transport via ABC system | Ni2+ [extracellular space] + H2O [cytosol] + ATP [cytosol] -> Ni2+ [cytosol] + ADP [cytosol] + Phosphate [cytosol] + H+ [cytosol] | several | 3.6.3.24, 7.2.2.i | QXQ23304.1 or QXQ23303.1 or QXQ28655.1 or QXQ28654.1 or QXQ23305.1 or QXQ26267.1 or QXQ27026.1 or QXQ28653.1 or QXQ27529.1 or QXQ29026.1 or QXQ26267.1 or QXQ27528.1 or QXQ28652.1 or QXQ27546.1 or QXQ23306.1 | -
hexanesulfonate transport via ABC system | hexanesulfonate [extracellular space] + H2O [cytosol] + ATP [cytosol] -> hexanesulfonate [cytosol] + ADP [cytosol] + Phosphate [cytosol] + H+ [cytosol] | several | - | QXQ28411.1 or QXQ28413.1 or QXQ28412.1 | -
oligopeptide-transporting ATPase | Gly-Met [extracellular space] + H2O [cytosol] + ATP [cytosol] -> Gly-Met [cytosol] + ADP [cytosol] + Phosphate [cytosol] + H+ [cytosol] | several | 3.6.3.23, 3.A.1.5.- | QXQ27812.1 | -
phosphate-transporting ATPase | Phosphate [extracellular space] + H2O [cytosol] + ATP [cytosol] -> ADP [cytosol] + 2 Phosphate [cytosol] + H+ [cytosol] | several | 3.6.3.27, 3.A.1.7.-, 7.3.2.1 | QXQ25639.1 or QXQ25638.1 or QXQ26075.1 or QXQ25641.1 or QXQ25542.1 or QXQ28559.1 or QXQ25717.1 or QXQ24018.1 or QXQ26348.1 or QXQ26775.1 or QXQ28104.1 or QXQ27192.1 or QXQ28130.1 or QXQ28316.1 or QXQ27307.1 or QXQ26447.1 or QXQ25640.1 | -
Proline-specific permease | GABA [extracellular space] + H+ [extracellular space] <-> GABA [cytosol] + H+ [cytosol] | several | - | QXQ24682.1 | -
nonpolar-amino-acid-transporting ATPase | L-Methionine [extracellular space] + H2O [cytosol] + ATP [cytosol] -> ADP [cytosol] + Phosphate [cytosol] + L-Methionine [cytosol] + H+ [cytosol] | several | 3.6.3.22 | QXQ27704.1 or QXQ23774.1 or QXQ26387.1 or QXQ27500.1 or (QXQ23773.1 and (QXQ23771.1 or QXQ23772.1)) | -
cytochrome oxidase bo3 (ubiquinol-8: 2.5 protons) | 0.5 O2 [cytosol] + 2.5 H+ [cytosol] + Ubiquinol-8 [cytosol] -> H2O [cytosol] + 2.5 H+ [extracellular space] + Ubiquinone-8 [cytosol] | several | - | (QXQ25960.1 and QXQ25959.1) or (QXQ23439.1 and QXQ25031.1) or (QXQ24285.1 and QXQ24284.1) | -
Transport of citrate, extracellular | Citrate [extracellular space] + H+ [extracellular space] <-> Citrate [cytosol] + H+ [cytosol] | several | 2.A.1.6.- | QXQ24538.1 | -
oligopeptide-transporting ATPase | ala-L-asp-L [extracellular space] + H2O [cytosol] + ATP [cytosol] -> ala-L-asp-L [cytosol] + ADP [cytosol] + Phosphate [cytosol] + H+ [cytosol] | several | 3.6.3.23, 3.A.1.5.- | QXQ27812.1 | -
NADH dehydrogenase (demethylmenaquinone-8 & 2.8 protons) | NADH [cytosol] + 3.8 H+ [cytosol] + 2-Demethylmenaquinone 8 [cytosol] <-> NAD [cytosol] + 2.8 H+ [extracellular space] + 2-Demethylmenaquinol 8 [cytosol] | several | 1.6.5.3 | QXQ27900.1 or QXQ28607.1 | -
ethanesulfonate transport via ABC system | ethanesulfonate [extracellular space] + H2O [cytosol] + ATP [cytosol] -> ethanesulfonate [cytosol] + ADP [cytosol] + Phosphate [cytosol] + H+ [cytosol] | several | - | QXQ28411.1 or QXQ28413.1 or QXQ28412.1 | -
Gly-Phe ABC transporters | Gly-Phe [extracellular space] + H2O [cytosol] + ATP [cytosol] -> ADP [cytosol] + Phosphate [cytosol] + H+ [cytosol] + Gly-Phe [cytosol] | several | 3.A.1.5.- | QXQ27812.1 | -
spermidine transport via ABC system | Spermidine [extracellular space] + H2O [cytosol] + ATP [cytosol] -> Spermidine [cytosol] + ADP [cytosol] + Phosphate [cytosol] + H+ [cytosol] | several | 3.6.3.31 | QXQ27512.1 and QXQ27513.1 and QXQ27511.1 | -
ferrichrome transport via ABC system | Ferrichrome [extracellular space] + H2O [cytosol] + ATP [cytosol] -> Ferrichrome [cytosol] + ADP [cytosol] + Phosphate [cytosol] + H+ [cytosol] | several | - | QXQ28549.1 and (QXQ29096.1 or QXQ28444.1) and QXQ28548.1 | -
D-methionine transport via ABC system | D-Methionine [extracellular space] + H2O [cytosol] + ATP [cytosol] -> D-Methionine [cytosol] + ADP [cytosol] + Phosphate [cytosol] + H+ [cytosol] | several | 7.4.2.j | QXQ23773.1 and (QXQ23771.1 or QXQ23772.1) | -
Aspartate-H+ symport | L-Aspartate [extracellular space] + H+ [extracellular space] <-> L-Aspartate [cytosol] + H+ [cytosol] | several | - | QXQ25349.1 | -
Butyro-betaine ABC transport | Butyro-betaine [extracellular space] + H2O [cytosol] + ATP [cytosol] -> Butyro-betaine [cytosol] + ADP [cytosol] + Phosphate [cytosol] + H+ [cytosol] | several | - | (QXQ23843.1 or QXQ25072.1) and (QXQ25071.1 or QXQ23843.1) and (QXQ23844.1 or QXQ25073.1) | -
Gly-Cys ABC transporters | Gly-Cys [extracellular space] + H2O [cytosol] + ATP [cytosol] -> ADP [cytosol] + Phosphate [cytosol] + H+ [cytosol] + Gly-Cys [cytosol] | several | 3.A.1.5.- | QXQ27032.1 or QXQ27349.1 or QXQ27027.1 or QXQ27033.1 or QXQ27028.1 or QXQ27350.1 or QXQ27812.1 | -
putrescine transport via ABC system | Putrescine [extracellular space] + H2O [cytosol] + ATP [cytosol] -> ADP [cytosol] + Phosphate [cytosol] + H+ [cytosol] + Putrescine [cytosol] | several | 3.6.3.31 | (QXQ27512.1 and QXQ27513.1 and QXQ27511.1) or QXQ27510.1 or QXQ27505.1 | -
Xanthine ion-coupled transport | XAN [extracellular space] + H+ [extracellular space] <-> H+ [cytosol] + XAN [cytosol] | several | 2.A.40.-.- | QXQ27720.1 | -
NADH dehydrogenase (ubiquinone-8 & 3.5 protons) | NADH [cytosol] + 4.5 H+ [cytosol] + Ubiquinone-8 [cytosol] <-> NAD [cytosol] + 3.5 H+ [extracellular space] + Ubiquinol-8 [cytosol] | several | 1.6.5.3 | QXQ27900.1 or ((QXQ25295.1 or QXQ25261.1) and (QXQ25255.1 or QXQ25286.1 or QXQ28610.1) and (QXQ25297.1 or QXQ25263.1) and (QXQ25291.1 or QXQ28606.1 or QXQ25260.1) and (QXQ25445.1 or QXQ25294.1) and QXQ25293.1 and (QXQ25262.1 or QXQ25296.1) and (QXQ25258.1 or QXQ25289.1) and (QXQ25257.1 or QXQ25288.1 or QXQ28608.1) and (QXQ25285.1 or QXQ25254.1 or QXQ29106.1) and (QXQ25259.1 or QXQ25290.1) and QXQ28847.1 and (QXQ25287.1 or QXQ25256.1 or QXQ28609.1) and QXQ25292.1) or QXQ28607.1 | -
oligopeptide-transporting ATPase | Gly-Gln [extracellular space] + H2O [cytosol] + ATP [cytosol] -> ADP [cytosol] + Phosphate [cytosol] + H+ [cytosol] + Gly-Gln [cytosol] | several | 3.6.3.23, 3.A.1.5.- | QXQ27812.1 | -
L-arabinose transport via ABC system | L-Arabinose [extracellular space] + H2O [cytosol] + ATP [cytosol] -> ADP [cytosol] + Phosphate [cytosol] + H+ [cytosol] + L-Arabinose [cytosol] | several | - | QXQ25566.1 or QXQ25565.1 or QXQ25567.1 | -
ATP phosphohydrolase (vitamin B12-importing) | Vitamin B12r [extracellular space] + H2O [cytosol] + ATP [cytosol] -> Vitamin B12r [cytosol] + ADP [cytosol] + Phosphate [cytosol] + H+ [cytosol] | several | 3.6.3.33 | QXQ27870.1 | -
glycine transport in via sodium symport (periplasm) | Glycine [extracellular space] + Na+ [extracellular space] <-> Glycine [cytosol] + Na+ [cytosol] | several | - | QXQ28196.1 | -
K(+)-importing ATPase | K+ [extracellular space] + H2O [cytosol] + ATP [cytosol] -> K+ [cytosol] + ADP [cytosol] + Phosphate [cytosol] + H+ [cytosol] | several | 3.6.3.10, 3.6.3.12, 7.2.2.d | QXQ27337.1 or QXQ28266.1 or QXQ27336.1 or QXQ28267.1 or QXQ27338.1 | -
Maltose-ABC transport | H2O [cytosol] + ATP [cytosol] + Maltose [extracellular space] -> ADP [cytosol] + Phosphate [cytosol] + H+ [cytosol] + Maltose [cytosol] | several | 3.6.3.18, 3.6.3.19, 3.A.1.1.- | QXQ24813.1 or QXQ28692.1 or QXQ26795.1 or QXQ26914.1 or QXQ27884.1 or QXQ27142.1 or QXQ28418.1 or QXQ27640.1 or QXQ25067.1 or QXQ28719.1 or QXQ24364.1 or QXQ24366.1 or QXQ24365.1 or QXQ24812.1 or QXQ28417.1 or QXQ27639.1 or QXQ27883.1 or QXQ27141.1 or QXQ26913.1 or QXQ25066.1 or QXQ23488.1 or QXQ26794.1 | -
L-lactate reversible transport via proton symport | L-Lactate [extracellular space] + H+ [extracellular space] <-> L-Lactate [cytosol] + H+ [cytosol] | several | - | QXQ27834.1 or QXQ26844.1 | -
ATP phosphohydrolase (polar-amino-acid-importing) | H2O [cytosol] + ATP [cytosol] + L-Glutamate [extracellular space] -> ADP [cytosol] + Phosphate [cytosol] + L-Glutamate [cytosol] + H+ [cytosol] | several | 3.6.3.21 | QXQ27591.1 or QXQ27589.1 or QXQ27590.1 | -
Isethionate transport via ABC system | Isethionate [extracellular space] + H2O [cytosol] + ATP [cytosol] -> Isethionate [cytosol] + ADP [cytosol] + Phosphate [cytosol] + H+ [cytosol] | several | - | QXQ28411.1 or QXQ28413.1 or QXQ28412.1 | -
butanesulfonate transport via ABC system | butanesulfonate [extracellular space] + H2O [cytosol] + ATP [cytosol] -> ADP [cytosol] + Phosphate [cytosol] + H+ [cytosol] + butanesulfonate [cytosol] | several | - | QXQ28411.1 or QXQ28413.1 or QXQ28412.1 | -
ecotine transport in via ABC system | Ectoine [extracellular space] + H2O [cytosol] + ATP [cytosol] -> Ectoine [cytosol] + ADP [cytosol] + Phosphate [cytosol] + H+ [cytosol] | several | - | QXQ26996.1 or QXQ26994.1 or QXQ26993.1 or QXQ26995.1 | -
Glycine betaine transport via ABC system | BET [extracellular space] + H2O [cytosol] + ATP [cytosol] -> ADP [cytosol] + Phosphate [cytosol] + H+ [cytosol] + BET [cytosol] | several | 3.A.1.12.- | ((QXQ23843.1 or QXQ25072.1) and (QXQ25071.1 or QXQ23843.1) and (QXQ23844.1 or QXQ25073.1)) or QXQ23844.1 or QXQ25073.1 | -
Glycine betaine transport via proton symport, reversible | H+ [extracellular space] + BET [extracellular space] <-> H+ [cytosol] + BET [cytosol] | several | 2.A.1.6.- | QXQ28686.1 or QXQ25702.1 or QXQ25118.1 or QXQ28296.1 | -
Inorganic phosphate transporter | Phosphate [cytosol] + H+ [cytosol] -> Phosphate [extracellular space] + H+ [extracellular space] | several | 2.A.20.-.- | QXQ24064.1 or QXQ25642.1 | -
Gly-Try ABC transporters | Gly-Tyr [extracellular space] + H2O [cytosol] + ATP [cytosol] -> ADP [cytosol] + Phosphate [cytosol] + H+ [cytosol] + Gly-Tyr [cytosol] | several | 3.A.1.5.- | QXQ27812.1 | -
Proton sodium antiport | H+ [cytosol] + Na+ [extracellular space] <-> H+ [extracellular space] + Na+ [cytosol] | several | - | QXQ27151.1 or QXQ24217.1 or QXQ28942.1 or QXQ27151.1 or QXQ24217.1 or QXQ28942.1 or QXQ24679.1 or QXQ26142.1 | -
Nitrate reductase (Ubiquinol-8) (periplasm) | 2 H+ [cytosol] + Nitrate [cytosol] + Ubiquinol-8 [cytosol] -> H2O [cytosol] + 2 H+ [extracellular space] + Nitrite [cytosol] + Ubiquinone-8 [cytosol] | several | 1.7.99.4 | QXQ28185.1 and QXQ28186.1 and QXQ28184.1 and QXQ28187.1 | -
Nitrate reductase (Menaquinol-8) (periplasm) | 2 H+ [cytosol] + Nitrate [cytosol] + Menaquinol 8 [cytosol] <-> Nitrite [cytosol] + H2O [cytosol] + 2 H+ [extracellular space] + Menaquinone 8 [cytosol] | several | - | QXQ28185.1 and QXQ28186.1 and QXQ28184.1 and QXQ28187.1 | -
Nitrate reductase cytochrome-c type (2 protons translocated) | Cytochrome-C-red [cytosol] + 3 H+ [extracellular space] + Nitrate [cytosol] <-> Cytochrome-C-ox [cytosol] + H2O [cytosol] + Nitrite [cytosol] | several | - | QXQ28186.1 or QXQ28185.1 or QXQ28187.1 or QXQ28184.1 | -
NADH dehydrogenase (menaquinone-8 & 2 protons) | NADH [cytosol] + 3 H+ [cytosol] + Menaquinone 8 [cytosol] -> NAD [cytosol] + 2 H+ [extracellular space] + Menaquinol 8 [cytosol] | several | 1.6.5.3 | QXQ27900.1 or QXQ28607.1 | -
cytochrome oxidase bd (menaquinol-8: 2 protons) (periplasm) | 0.5 O2 [cytosol] + 2 H+ [cytosol] + Menaquinol 8 [cytosol] -> H2O [cytosol] + 2 H+ [extracellular space] + Menaquinone 8 [cytosol] | several | - | QXQ24285.1 or QXQ23439.1 or QXQ25960.1 or QXQ25031.1 or QXQ25959.1 or QXQ24284.1 | -
arsenobetaine transport in via ABC system | H2O [cytosol] + ATP [cytosol] + ARSENOBETAINE [extracellular space] -> ADP [cytosol] + Phosphate [cytosol] + H+ [cytosol] + ARSENOBETAINE [cytosol] | several | - | (QXQ23843.1 or QXQ25072.1) and (QXQ25071.1 or QXQ23843.1) and (QXQ23844.1 or QXQ25073.1) | -
L-methionine S-oxide transport via ABC system | L-Methionine S-oxide [extracellular space] + H2O [cytosol] + ATP [cytosol] -> ADP [cytosol] + Phosphate [cytosol] + H+ [cytosol] + L-Methionine S-oxide [cytosol] | several | - | QXQ23773.1 and (QXQ23771.1 or QXQ23772.1) | -
Mercury (Hg+2) ABC transporter (periplasm) | Hg2+ [cytosol] + H2O [cytosol] + ATP [cytosol] -> Hg2+ [extracellular space] + ADP [cytosol] + Phosphate [cytosol] + H+ [cytosol] | several | - | QXQ27788.1 or QXQ24755.1 or QXQ28268.1 | -
oligopeptide-transporting ATPase | Ala-Leu [extracellular space] + H2O [cytosol] + ATP [cytosol] -> ADP [cytosol] + Phosphate [cytosol] + H+ [cytosol] + Ala-Leu [cytosol] | several | 3.6.3.23, 3.A.1.5.- | QXQ27812.1 | -
D-malate transport in via proton symport | D-Malate [extracellular space] + H+ [extracellular space] <-> D-Malate [cytosol] + H+ [cytosol] | several | - | QXQ28124.1 or QXQ27304.1 | -
oligopeptide-transporting ATPase | gly-asp-L [extracellular space] + H2O [cytosol] + ATP [cytosol] -> ADP [cytosol] + Phosphate [cytosol] + H+ [cytosol] + gly-asp-L [cytosol] | several | 3.6.3.23 | QXQ27812.1 | -
phosphate transport in/out via three Na+ symporter | Phosphate [extracellular space] + 3 Na+ [extracellular space] <-> Phosphate [cytosol] + 3 Na+ [cytosol] | several | 2.A.58.-.- | QXQ27277.1 | -
monosaccharide-transporting ATPase | D-Ribose [extracellular space] + H2O [cytosol] + ATP [cytosol] -> ADP [cytosol] + Phosphate [cytosol] + H+ [cytosol] + D-Ribose [cytosol] | several | 3.6.3.17 | QXQ28223.1 or QXQ28225.1 or QXQ28223.1 or QXQ28222.1 | -
Crotono-betaine ABC transport | crotonobetaine [extracellular space] + H2O [cytosol] + ATP [cytosol] -> crotonobetaine [cytosol] + ADP [cytosol] + Phosphate [cytosol] + H+ [cytosol] | several | - | (QXQ23843.1 or QXQ25072.1) and (QXQ25071.1 or QXQ23843.1) and (QXQ23844.1 or QXQ25073.1) | -
sulfoacetate transport via ABC system | Sulfoacetate [extracellular space] + H2O [cytosol] + ATP [cytosol] -> ADP [cytosol] + Phosphate [cytosol] + H+ [cytosol] + Sulfoacetate [cytosol] | several | - | QXQ28411.1 or QXQ28413.1 or QXQ28412.1 | -
Dipeptide transport via ABC system (gly-pro-L) | gly-pro-L [extracellular space] + H2O [cytosol] + ATP [cytosol] -> ADP [cytosol] + Phosphate [cytosol] + H+ [cytosol] + gly-pro-L [cytosol] | several | 3.A.1.5.- | QXQ27812.1 | -
sulfate transport in via proton symport | Sulfate [extracellular space] + H+ [extracellular space] <-> Sulfate [cytosol] + H+ [cytosol] | several | 2.A.53.-.- | QXQ28899.1 or QXQ28851.1 | -
cytochrome-c oxidase (H+/e- = 2) | 0.5 O2 [cytosol] + 6 H+ [cytosol] + 2 Cytochrome c2+ [cytosol] -> H2O [cytosol] + 4 H+ [extracellular space] + 2 Cytochrome c3+ [cytosol] | several | 1.9.3.1 | (QXQ27826.1 or QXQ24290.1 or QXQ28031.1) and QXQ24291.1 and QXQ24287.1 | -
Gly-Leu ABC transporters | Gly-Leu [extracellular space] + H2O [cytosol] + ATP [cytosol] -> ADP [cytosol] + Phosphate [cytosol] + H+ [cytosol] + Gly-Leu [cytosol] | several | 3.A.1.5.- | QXQ27812.1 | -
nonpolar-amino-acid-transporting ATPase | L-Isoleucine [extracellular space] + H2O [cytosol] + ATP [cytosol] -> ADP [cytosol] + Phosphate [cytosol] + H+ [cytosol] + L-Isoleucine [cytosol] | several | 3.6.3.22 | QXQ24154.1 or QXQ24157.1 or QXQ24155.1 or QXQ24156.1 | -
Biotin ABC transporter | BIOT [extracellular space] + H2O [cytosol] + ATP [cytosol] -> ADP [cytosol] + Phosphate [cytosol] + H+ [cytosol] + BIOT [cytosol] | several | - | QXQ24683.1 | -
Vitamin ABC transport | Vitamin B12 [extracellular space] + H2O [cytosol] + ATP [cytosol] -> Vitamin B12 [cytosol] + ADP [cytosol] + Phosphate [cytosol] + H+ [cytosol] | several | - | QXQ27870.1 | -
Dipeptide transport via ABC system (gly-glu) | gly-glu-L [extracellular space] + H2O [cytosol] + ATP [cytosol] -> ADP [cytosol] + Phosphate [cytosol] + H+ [cytosol] + gly-glu-L [cytosol] | several | - | QXQ27812.1 | -
methanesulfonate transport via ABC system | methanesulfonate [extracellular space] + H2O [cytosol] + ATP [cytosol] -> ADP [cytosol] + Phosphate [cytosol] + H+ [cytosol] + methanesulfonate [cytosol] | several | - | QXQ28411.1 or QXQ28413.1 or QXQ28412.1 | -
oligopeptide-transporting ATPase | Ala-Gln [extracellular space] + H2O [cytosol] + ATP [cytosol] -> ADP [cytosol] + Phosphate [cytosol] + H+ [cytosol] + Ala-Gln [cytosol] | several | 3.6.3.23, 3.A.1.5.- | QXQ27812.1 | -
Uracil permease | Uracil [extracellular space] + H+ [extracellular space] <-> H+ [cytosol] + Uracil [cytosol] | several | 2.A.40.-.- | QXQ23672.1 | -
Dipeptide transport via ABC system (met-ala) | met-L-ala-L [extracellular space] + H2O [cytosol] + ATP [cytosol] -> ADP [cytosol] + Phosphate [cytosol] + H+ [cytosol] + met-L-ala-L [cytosol] | several | 3.A.1.5.- | QXQ27812.1 | -
nonpolar-amino-acid-transporting ATPase | L-Valine [extracellular space] + H2O [cytosol] + ATP [cytosol] -> ADP [cytosol] + Phosphate [cytosol] + H+ [cytosol] + L-Valine [cytosol] | several | 3.6.3.22 | QXQ24154.1 or QXQ24157.1 or QXQ24155.1 or QXQ24156.1 | -
Dipeptide transport via ABC system (gly-asn) | gly-asn-L [extracellular space] + H2O [cytosol] + ATP [cytosol] -> gly-asn-L [cytosol] + ADP [cytosol] + Phosphate [cytosol] + H+ [cytosol] | several | 3.A.1.5.- | QXQ27812.1 | -
Potassium uptake | K+ [extracellular space] <-> K+ [cytosol] | several | 1.A.1.-.- | QXQ24707.1 | -
thymine transport in/out via proton symport | Thymine [extracellular space] + H+ [extracellular space] <-> H+ [cytosol] + Thymine [cytosol] | several | - | QXQ23672.1 | -
oligopeptide-transporting ATPase | Ala-His [extracellular space] + H2O [cytosol] + ATP [cytosol] -> ADP [cytosol] + Phosphate [cytosol] + H+ [cytosol] + Ala-His [cytosol] | several | 3.6.3.23, 3.A.1.5.- | QXQ27812.1 | -
thiamine transport via ABC system | Thiamin [extracellular space] + H2O [cytosol] + ATP [cytosol] -> Thiamin [cytosol] + ADP [cytosol] + Phosphate [cytosol] + H+ [cytosol] | several | 7.6.2.p | QXQ27496.1 and QXQ27497.1 and QXQ27495.1 | -
Myo-inositol transporter 1 | L-Inositol [extracellular space] + H+ [extracellular space] <-> H+ [cytosol] + L-Inositol [cytosol] | several | - | QXQ28443.1 | -
Adenosylcobalamin transport via ABC system (periplasm) | Calomide [extracellular space] + H2O [cytosol] + ATP [cytosol] -> ADP [cytosol] + Phosphate [cytosol] + H+ [cytosol] + Calomide [cytosol] | several | 3.6.3.33 | QXQ27870.1 | -
D-alanyl-D-alanine (DalaDala) transport via ABC system (periplasm) | Ala-Ala [extracellular space] + H2O [cytosol] + ATP [cytosol] -> ADP [cytosol] + Phosphate [cytosol] + H+ [cytosol] + Ala-Ala [cytosol] | several | 3.6.3.23 | QXQ27814.1 or QXQ27531.1 or QXQ27348.1 or QXQ27815.1 or QXQ27347.1 or QXQ27025.1 or QXQ27346.1 | -
TRANS-RXN-213.ce | Oxalate [extracellular space] + Formate [cytosol] <-> Formate [extracellular space] + Oxalate [cytosol] | several | - | QXQ28200.1 | -
ATP phosphohydrolase (ferric-ion-transporting) | fe3 [extracellular space] + H2O [cytosol] + ATP [cytosol] -> ADP [cytosol] + Phosphate [cytosol] + H+ [cytosol] + fe3 [cytosol] | several | 3.6.3.30, 7.2.2.e | - | -
O2 transport via diffusion | O2 [extracellular space] <-> O2 [cytosol] | several | - | - | -
CO2 transporter via diffusion | CO2 [extracellular space] <-> CO2 [cytosol] | several | - | - | -
calcium transport in/out via proton antiporter | Ca2+ [extracellular space] + H+ [cytosol] -> Ca2+ [cytosol] + H+ [extracellular space] | several | 2.A.19.-.- | - | -
manganese transport in via proton symport | Mn2+ [extracellular space] + H+ [extracellular space] -> Mn2+ [cytosol] + H+ [cytosol] | several | 2.A.55.-.- | - | -
1,2 diacylglycerol transport via flipping (periplasm to cytoplasm, n-C18:0) | 1,2-Diacyl-sn-glycerol dioctadecanoyl [extracellular space] -> 1,2-Diacyl-sn-glycerol dioctadecanoyl [cytosol] | several | - | - | -
Chloride/proton antiport | H+ [cytosol] + 2 Cl- [extracellular space] -> H+ [extracellular space] + 2 Cl- [cytosol] | several | - | - | -
TRANS-RXNBWI-115525 | H+ [cytosol] + fe3 [extracellular space] -> H+ [extracellular space] + fe3 [cytosol] | several | - | - | -
Transport of Fe2+ | H+ [extracellular space] + Fe2+ [extracellular space] -> H+ [cytosol] + Fe2+ [cytosol] | several | - | - | -
Copper transport via ABC system | Cu2+ [extracellular space] + H2O [cytosol] + ATP [cytosol] -> Cu2+ [cytosol] + ADP [cytosol] + Phosphate [cytosol] + H+ [cytosol] | several | - | QXQ27788.1 or QXQ24755.1 or QXQ28268.1 | -
Copper-transporting ATPase | H2O [cytosol] + ATP [cytosol] + Cu2+ [cytosol] -> ADP [cytosol] + Phosphate [cytosol] + Cu2+ [extracellular space] + H+ [cytosol] | several | 3.6.3.-, 3.6.3.4, 3.A.3.-.- | QXQ27788.1 or QXQ24755.1 or QXQ28268.1 | -
zinc transport via ABC system | Zn2+ [extracellular space] + H2O [cytosol] + ATP [cytosol] -> Zn2+ [cytosol] + ADP [cytosol] + Phosphate [cytosol] + H+ [cytosol] | several | 3.A.1.15.-, 7.2.2.s | QXQ24595.1 or QXQ23368.1 or QXQ24597.1 or QXQ23366.1 or (QXQ23367.1 and QXQ24596.1) | -
ZN2t4 | Zn2+ [cytosol] + H+ [extracellular space] + K+ [extracellular space] <-> Zn2+ [extracellular space] + H+ [cytosol] + K+ [cytosol] | several | - | QXQ28311.1 | -
L-proline transport via diffusion (extracellular to periplasm) | L-Proline [cytosol] <-> L-Proline [extracellular space] | several | - | QXQ28686.1 or QXQ25702.1 | -
L-proline transport in via proton symport | H+ [extracellular space] + L-Proline [extracellular space] <-> H+ [cytosol] + L-Proline [cytosol] | several | - | QXQ28686.1 or QXQ25702.1 | -
Cobalt-ABC transport | Co2+ [extracellular space] + H2O [cytosol] + ATP [cytosol] -> ADP [cytosol] + Phosphate [cytosol] + H+ [cytosol] + Co2+ [cytosol] | several | - | QXQ27960.1 or QXQ27962.1 or QXQ27961.1 | -
cobalt (Co+2) transport via diffusion (extracellular to periplasm) | Co2+ [cytosol] <-> Co2+ [extracellular space] | several | - | QXQ27075.1 or QXQ23893.1 | -
magnesium transport in/out via permease (no H+) | Mg [cytosol] <-> Mg [extracellular space] | several | 1.A.35.-.- | QXQ27075.1 or QXQ23893.1 | -
Mg2+-importing ATPase | H2O [cytosol] + ATP [cytosol] + Mg [extracellular space] -> ADP [cytosol] + Phosphate [cytosol] + H+ [cytosol] + Mg [cytosol] | several | 3.6.3.2, 7.2.2.m | - | -
magnesium (Mg+2) transport in/out via proton antiport (periplasm) | 2 H+ [cytosol] + Mg [extracellular space] -> 2 H+ [extracellular space] + Mg [cytosol] | several | - | - | -

Subsystem: Transport